Cardiolipin Biosynthesis CL(i-13:0/21:0/i-22:0/i-22:0) (SMP0339438)

Organism: Mus musculus
Category: Metabolite Pathway / Metabolic

Description
Cardiolipin (CL) is an important component of the inner mitochondrial membrane where it constitutes about 20% of the total lipid composition. It is essential for the optimal function of numerous enzymes that are involved in mitochondrial energy metabolism (Wikipedia). Cardiolipin biosynthesis occurs mainly in the mitochondria, but there also exists an alternative synthesis route for CDP-diacylglycerol that takes place in the endoplasmic reticulum. This second route may supplement this pathway. All membrane-localized enzymes are coloured dark green in the image. First, dihydroxyacetone phosphate (or glycerone phosphate) from glycolysis is used by the cytosolic enzyme glycerol-3-phosphate dehydrogenase [NAD(+)] to synthesize sn-glycerol 3-phosphate. Second, the mitochondrial outer membrane enzyme glycerol-3-phosphate acyltransferase esterifies an acyl-group to the sn-1 position of sn-glycerol 3-phosphate to form 1-acyl-sn-glycerol 3-phosphate (lysophosphatidic acid or LPA). Third, the enzyme 1-acyl-sn-glycerol-3-phosphate acyltransferase converts LPA into phosphatidic acid (PA or 1,2-diacyl-sn-glycerol 3-phosphate) by esterifying an acyl-group to the sn-2 position of the glycerol backbone. PA is then transferred to the inner mitochondrial membrane to continue cardiolipin synthesis. Fourth, magnesium-dependent phosphatidate cytidylyltransferase catalyzes the conversion of PA into CDP-diacylglycerol. Fifth, CDP-diacylglycerol--glycerol-3-phosphate 3-phosphatidyltransferase synthesizes phosphatidylglycerophosphate (PGP). Sixth, phosphatidylglycerophosphatase and protein-tyrosine phosphatase dephosphorylates PGP to form phosphatidylglycerol (PG). Last, cardiolipin synthase catalyzes the synthesis of cardiolipin by transferring a phosphatidyl group from a second CDP-diacylglycerol to PG. It requires a divalent metal cation cofactor.

Reactions among these elements
1. Dihydroxyacetone phosphate + NADH => Glycerol 3-phosphate + NAD; catalyst: Glycerol-3-phosphate dehydrogenase [NAD(+)], cytoplasmic (Gpd1)
2. Isotridecanoyl-CoA + Glycerol 3-phosphate => Coenzyme A + LysoPA(i-13:0/0:0); catalyst: Glycerol-3-phosphate acyltransferase

Proteins
Glycerol-3-phosphate dehydrogenase [NAD(+)], cytoplasmic (Gpd1, P13707); Glycerol-3-phosphate dehydrogenase [NAD(+)], cytoplasmic (Gpd1, Q5DTS5); 1-Acyl-sn-glycerol-3-phosphate acyltransferase epsilon (Agpat5, Q9D1E8); 1-acyl-sn-glycerol-3-phosphate acyltransferase epsilon (Agpat5, Q8CGN6); Phosphatidate cytidylyltransferase 2 (Cds2, Q99L43); Phosphatidate cytidylyltransferase 2 (Cds2, Q6NSU1); CDP-diacylglycerol--glycerol-3-phosphate 3-phosphatidyltransferase, mitochondrial (Pgs1, Q8BHF7); CDP-diacylglycerol--glycerol-3-phosphate 3-phosphatidyltransferase, mitochondrial (Pgs1, Q8R4R7); Phosphatidylglycerophosphatase and protein-tyrosine phosphatase 1 (Ptpmt1, Q66GT5); Phosphatidylglycerophosphatase and protein-tyrosine phosphatase 1 (Ptpmt1, Q9D622); Glycerol-3-phosphate acyltransferase; Cardiolipin synthase

Genes in the diagram
Gpam, Crls1

Metabolites
CDP-DG(i-22:0/i-22:0); Coenzyme A; Cytidine monophosphate; Cytidine triphosphate; Dihydroxyacetone phosphate; Glycerol 3-phosphate; Heneicosanoyl-CoA; Hydrogen Ion; Isotridecanoyl-CoA; LysoPA(i-13:0/0:0); NAD; NADH; PG(16:0/16:0); Phosphate; Pyrophosphate; Water

References
PMID 3027100, PMID 3755721, PMID 3015943, PMID 1721057, PMID 16682971, PMID 16141072